fatty acid salvage in an organism or community that the file does not name
Subsystem of B_producta (DriesClose/Validation-PaRMMoSaHN), a genome-scale metabolic model of an organism or community that the file does not name. It holds 81 reactions and 7 genes.

1. Succinyl-CoA:acetyl-CoA C-acyltransferase, EC 2.3.1.9, 2.3.1.16
   CoA + 3-Oxoadipyl-CoA => Acetyl-CoA + Succinyl-CoA  (cytosol)
   Genes: OCPOBL_18985

2. acetyl-CoA:propanoyl-CoA 2-C-acetyltransferase, EC 2.3.1.9, 2.3.1.16
   Acetyl-CoA + Propionyl-CoA <=> CoA + 2-Methylacetoacetyl-CoA  (cytosol)
   Genes: OCPOBL_18985

3. butanoyl-CoA:acetyl-CoA C-butanoyltransferase, EC 2.3.1.9, 2.3.1.16
   Acetyl-CoA + Butyryl-CoA <=> CoA + 3-Oxohexanoyl-CoA  (cytosol)
   Genes: OCPOBL_18985

4. (S)-Hydroxyhexanoyl-CoA:NAD+ oxidoreductase, EC 1.1.1.35
   NAD + (S)-Hydroxyhexanoyl-CoA <=> H+ + NADH + 3-Oxohexanoyl-CoA  (cytosol)
   Genes: OCPOBL_18975

5. Octanoyl-CoA:acetyl-CoA C-acyltransferase, EC 2.3.1.9, 2.3.1.16
   Acetyl-CoA + Octanoyl-CoA <=> CoA + 3-Oxodecanoyl-CoA  (cytosol)
   Genes: OCPOBL_18985

6. (S)-Hydroxydecanoyl-CoA:NAD+ oxidoreductase, EC 1.1.1.35
   NAD + (S)-Hydroxydecanoyl-CoA <=> H+ + NADH + 3-Oxodecanoyl-CoA  (cytosol)
   Genes: OCPOBL_18975

7. myristoyl-CoA:acetylCoA C-myristoyltransferase, EC 2.3.1.9, 2.3.1.16
   Acetyl-CoA + Myristoyl-CoA <=> CoA + 3-Oxopalmitoyl-CoA  (cytosol)
   Genes: OCPOBL_18985

8. (S)-3-Hydroxyhexadecanoyl-CoA:NAD+ oxidoreductase, EC 1.1.1.35
   NAD + (S)-3-Hydroxyhexadecanoyl-CoA <=> H+ + NADH + 3-Oxopalmitoyl-CoA  (cytosol)
   Genes: OCPOBL_18975

9. Decanoyl-CoA:acetyl-CoA C-acyltransferase, EC 2.3.1.9, 2.3.1.16
   Acetyl-CoA + Decanoyl-CoA <=> CoA + 3-Oxododecanoyl-CoA  (cytosol)
   Genes: OCPOBL_18985

10. (S)-3-Hydroxydodecanoyl-CoA:NAD+ oxidoreductase, EC 1.1.1.35
   NAD + (S)-3-Hydroxydodecanoyl-CoA <=> H+ + NADH + 3-Oxododecanoyl-CoA  (cytosol)
   Genes: OCPOBL_18975

11. Hexanoyl-CoA:acetyl-CoA C-acyltransferase, EC 2.3.1.9, 2.3.1.16
   Acetyl-CoA + Hexanoyl-CoA <=> CoA + 3-Oxooctanoyl-CoA  (cytosol)
   Genes: OCPOBL_18985

12. (S)-Hydroxyoctanoyl-CoA:NAD+ oxidoreductase, EC 1.1.1.35
   NAD + (S)-Hydroxyoctanoyl-CoA <=> H+ + NADH + 3-Oxooctanoyl-CoA  (cytosol)
   Genes: OCPOBL_18975

13. rxn03796, EC 2.3.1.9, 2.3.1.16
   CoA + Benzoyl acetyl-CoA <=> H+ + Acetyl-CoA + Benzoyl-CoA  (cytosol)
   Genes: OCPOBL_18985

14. Acyl-CoA:acetyl-CoA C-acyltransferase, EC 2.3.1.9, 2.3.1.16
   Acetyl-CoA + Acyl-CoA <=> CoA + 3-Oxoacyl-CoA  (cytosol)
   Genes: OCPOBL_18985

15. (3S)-3-Hydroxyacyl-CoA:NAD+ oxidoreductase, EC 1.1.1.35
   NAD + (S)-3-Hydroxyacyl-CoA <=> H+ + NADH + 3-Oxoacyl-CoA  (cytosol)
   Genes: OCPOBL_18975

16. Lauroyl-CoA:acetyl-CoA C-acyltransferase, EC 2.3.1.9, 2.3.1.16
   Acetyl-CoA + Lauroyl-CoA <=> CoA + 3-Oxotetradecanoyl-CoA  (cytosol)
   Genes: OCPOBL_18985

17. (S)-3-Hydroxytetradecanoyl-CoA:NAD+ oxidoreductase, EC 1.1.1.35
   H+ + NADH + 3-Oxotetradecanoyl-CoA => NAD + (S)-3-Hydroxytetradecanoyl-CoA  (cytosol)
   Genes: OCPOBL_18975

18. (S)-3-Hydroxytetradecanoyl-CoA hydro-lyase, EC 4.2.1.74
   (S)-3-Hydroxytetradecanoyl-CoA <=> H2O + (2E)-Tetradecenoyl-CoA  (cytosol)
   Genes: OCPOBL_18980

19. rxn07681, EC 2.3.1.9, 2.3.1.16
   Acetyl-CoA + OPC6-CoA <=> CoA + 3-Oxo-OPC8-CoA  (cytosol)
   Genes: OCPOBL_18985

20. rxn07680, EC 1.1.1.35
   NAD + 3-Hydroxy-OPC8-CoA <=> H+ + NADH + 3-Oxo-OPC8-CoA  (cytosol)
   Genes: OCPOBL_18975

21. rxn07685, EC 2.3.1.9, 2.3.1.16
   Acetyl-CoA + OPC4-CoA <=> CoA + 3-Oxo-OPC6-CoA  (cytosol)
   Genes: OCPOBL_18985

22. rxn07684, EC 1.1.1.35
   NAD + 3-Hydroxy-OPC6-CoA <=> H+ + NADH + 3-Oxo-OPC6-CoA  (cytosol)
   Genes: OCPOBL_18975

23. rxn07689, EC 2.3.1.9, 2.3.1.16
   Acetyl-CoA + (+)-7-Isojasmonic acid CoA <=> CoA + 3-Oxo-OPC4-CoA  (cytosol)
   Genes: OCPOBL_18985

24. rxn07688, EC 1.1.1.35
   NAD + 3-Hydroxy-OPC4-CoA <=> H+ + NADH + 3-Oxo-OPC4-CoA  (cytosol)
   Genes: OCPOBL_18975

25. rxn07727, EC 2.3.1.9, 2.3.1.16
   Acetyl-CoA + (4Z,7Z,10Z,13Z,16Z,19Z)-Docosahexaenoyl-CoA <=> CoA + (6Z,9Z,12Z,15Z,18Z,21Z)-3-Oxotetracosahexa-6,9,12,15,18,21-enoyl-CoA  (cytosol)
   Genes: OCPOBL_18985

26. rxn07743, EC 2.3.1.9, 2.3.1.16
   Acetyl-CoA + (4Z,7Z,10Z,13Z,16Z)-Docosapentaenoyl-CoA <=> CoA + (6Z,9Z,12Z,15Z,18Z)-3-Oxotetracosapenta-6,9,12,15,18-enoyl-CoA  (cytosol)
   Genes: OCPOBL_18985

27. 7-methyl-3-oxo-6-octenoyl-CoA:acetyl-CoA C-acyltransferase, EC 2.3.1.9, 2.3.1.16
   CoA + 7-Methyl-3-oxo-6-octenoyl-CoA <=> Acetyl-CoA + 5-Methylhex-4-enoyl-CoA  (cytosol)
   Genes: OCPOBL_18985

28. 3-methylcrotonyl-CoA:acetyl-CoA C-acyltransferase, EC 2.3.1.9, 2.3.1.16
   CoA + 5-Methyl-3-oxo-4-hexenoyl-CoA <=> H+ + Acetyl-CoA + Dimethylacryloyl-CoA  (cytosol)
   Genes: OCPOBL_18985

29. Butanoate:CoA ligase (AMP-forming), EC 6.2.1.2, 6.2.1.3
   ATP + CoA + Butyrate => PPi + H+ + AMP + Butyryl-CoA  (cytosol)
   Genes: OCPOBL_06055 or OCPOBL_27065

30. Palmitate:CoA ligase (AMP-forming), EC 6.2.1.2, 6.2.1.3
   ATP + CoA + Palmitate => PPi + H+ + AMP + Palmitoyl-CoA  (cytosol)
   Genes: OCPOBL_06055 or OCPOBL_27065

31. (S)-3-Hydroxybutanoyl-CoA:NAD+ oxidoreductase, EC 1.1.1.35
   NAD + (S)-3-Hydroxybutyryl-CoA <=> H+ + NADH + Acetoacetyl-CoA  (cytosol)
   Genes: OCPOBL_18975

32. (S)-3-Hydroxydodecanoyl-CoA hydro-lyase, EC 4.2.1.74
   (S)-3-Hydroxydodecanoyl-CoA <=> H2O + (2E)-Dodecenoyl-CoA  (cytosol)
   Genes: OCPOBL_18980

33. (S)-3-Hydroxyhexadecanoyl-CoA hydro-lyase, EC 4.2.1.74
   (S)-3-Hydroxyhexadecanoyl-CoA <=> H2O + (2E)-Hexadecenoyl-CoA  (cytosol)
   Genes: OCPOBL_18980

34. (S)-Hydroxydecanoyl-CoA hydro-lyase, EC 4.2.1.74
   (S)-Hydroxydecanoyl-CoA <=> H2O + (2E)-Decenoyl-CoA  (cytosol)
   Genes: OCPOBL_18980

35. (S)-Hydroxyoctanoyl-CoA hydro-lyase, EC 4.2.1.74
   (S)-Hydroxyoctanoyl-CoA <=> H2O + (2E)-Octenoyl-CoA  (cytosol)
   Genes: OCPOBL_18980

36. (S)-Hydroxyhexanoyl-CoA hydro-lyase, EC 4.2.1.74
   (S)-Hydroxyhexanoyl-CoA <=> H2O + (2E)-Hexenoyl-CoA  (cytosol)
   Genes: OCPOBL_18980

37. 3alpha,7alpha,24-trihydroxy-5beta-cholestanoyl-CoA:NAD+ oxidoreductase, EC 1.1.1.35
   NAD + 3alpha,7alpha,24-Trihydroxy-5beta-cholestanoyl-CoA <=> H+ + NADH + 3alpha,7alpha-Dihydroxy-5beta-24-oxocholestanoyl-CoA  (cytosol)
   Genes: OCPOBL_18975

38. acetyl-CoA C-acyltransferase, putative / 3-ketoacyl-CoA thiolase, putative, EC 2.3.1.9, 2.3.1.16
   CoA + 3alpha,7alpha-Dihydroxy-5beta-24-oxocholestanoyl-CoA => Propionyl-CoA + Chenodeoxyglycocholoyl-CoA  (cytosol)
   Genes: OCPOBL_18985

39. 3alpha,7alpha,12alpha,24-tetrahydroxy-5beta-cholestanoyl-CoA:NAD+ oxidoreductase, EC 1.1.1.35
   NAD + 3alpha,7alpha,12alpha,24-Tetrahydroxy-5beta-cholestanoyl-CoA <=> H+ + NADH + 3alpha,7alpha,12alpha-Trihydroxy-5beta-24-oxocholestanoyl-CoA  (cytosol)
   Genes: OCPOBL_18975

40. 3alpha,7alpha,12alpha,24-tetrahydroxy-5beta-cholestanoyl-CoA:NAD+ oxidoreductase, EC 1.1.1.35
   NAD + (24R,25R)-3alpha,7alpha,12alpha,24-Tetrahydroxy-5beta-cholestan-26- oyl-CoA <=> H+ + NADH + 3alpha,7alpha,12alpha-Trihydroxy-5beta-24-oxocholestanoyl-CoA  (cytosol)
   Genes: OCPOBL_18975

41. (3S)-3-Hydroxyacyl-CoA:NAD+ oxidoreductase, EC 1.1.1.35
   NAD + (Hydroxymethylphenyl)succinyl-CoA <=> H+ + NADH + Benzoylsuccinyl-CoA  (cytosol)
   Genes: OCPOBL_18975

42. (S)-3-hydroxyacyl-CoA:NAD+ oxidoreductase, EC 1.1.1.35
   H+ + NADH + 3-Oxoadipyl-CoA => NAD + (3S)-3-Hydroxyadipyl-CoA  (cytosol)
   Genes: OCPOBL_18975

43. FACOAL140(ISO), EC 6.2.1.2, 6.2.1.3
   ATP + CoA + fa1 => PPi + AMP + fa1coa  (cytosol)
   Genes: OCPOBL_06055 or OCPOBL_27065

44. FACOAL150(anteiso), EC 6.2.1.2, 6.2.1.3
   ATP + CoA + fa4 => PPi + AMP + fa4coa  (cytosol)
   Genes: OCPOBL_06055 or OCPOBL_27065

45. FACOAL150(ISO), EC 6.2.1.2, 6.2.1.3
   ATP + CoA + fa3 => PPi + AMP + fa3coa  (cytosol)
   Genes: OCPOBL_06055 or OCPOBL_27065

46. FACOAL160(ISO), EC 6.2.1.2, 6.2.1.3
   ATP + CoA + fa6 => PPi + AMP + fa6coa  (cytosol)
   Genes: OCPOBL_06055 or OCPOBL_27065

47. FACOAL170(anteiso), EC 6.2.1.2, 6.2.1.3
   ATP + CoA + fa12 => PPi + AMP + fa12coa  (cytosol)
   Genes: OCPOBL_06055 or OCPOBL_27065

48. FACOAL170(ISO), EC 6.2.1.2, 6.2.1.3
   ATP + CoA + fa11 => PPi + AMP + fa11coa  (cytosol)
   Genes: OCPOBL_06055 or OCPOBL_27065

49. acyl-coenzyme A ligase, EC 6.2.1.2, 6.2.1.3
   ATP + CoA + Myristic acid => PPi + H+ + AMP + Myristoyl-CoA  (cytosol)
   Genes: OCPOBL_06055 or OCPOBL_27065

50. (3S)-3-Hydroxyacyl-CoA hydro-lyase, EC 4.2.1.74
   (S)-3-Hydroxyacyl-CoA <=> H2O + trans-2-Enoyl-CoA  (cytosol)
   Genes: OCPOBL_18980

51. rxn07679, EC 4.2.1.74
   3-Hydroxy-OPC8-CoA <=> H2O + trans-2-Enoyl-OPC8-CoA  (cytosol)
   Genes: OCPOBL_18980

52. rxn07683, EC 4.2.1.74
   3-Hydroxy-OPC6-CoA <=> H2O + trans-2-Enoyl-OPC6-CoA  (cytosol)
   Genes: OCPOBL_18980

53. rxn07687, EC 4.2.1.74
   3-Hydroxy-OPC4-CoA <=> H2O + trans-2-Enoyl-OPC4-CoA  (cytosol)
   Genes: OCPOBL_18980

54. 3-hydroxy-5-methylhex-4-enoyl-CoA:NAD+ oxidoreductase, EC 1.1.1.35
   NAD + 3-Hydroxy-5-methylhex-4-enoyl-CoA <=> H+ + NADH + 5-Methyl-3-oxo-4-hexenoyl-CoA  (cytosol)
   Genes: OCPOBL_18975

55. fatty-acid-CoA ligase (decanoate transport via vectoral Co-A coupling), EC 6.2.1.2, 6.2.1.3
   ATP [cytosol] + CoA [cytosol] + H+ [extracellular space] + Decanoate [extracellular space] => PPi [cytosol] + 2 H+ [cytosol] + AMP [cytosol] + Decanoyl-CoA [cytosol]
   Genes: OCPOBL_06055 or OCPOBL_27065

56. fatty-acid-CoA ligase (dodecanoate transport via vectoral Co-A coupling), EC 6.2.1.2, 6.2.1.3
   ATP [cytosol] + CoA [cytosol] + H+ [extracellular space] + ddca [extracellular space] => PPi [cytosol] + 2 H+ [cytosol] + AMP [cytosol] + Lauroyl-CoA [cytosol]
   Genes: OCPOBL_06055 or OCPOBL_27065

57. fatty-acid-CoA ligase (tetradecanoate transport via vectoral Co-A coupling), EC 6.2.1.2, 6.2.1.3
   ATP [cytosol] + CoA [cytosol] + H+ [extracellular space] + Myristic acid [extracellular space] => PPi [cytosol] + 2 H+ [cytosol] + AMP [cytosol] + Myristoyl-CoA [cytosol]
   Genes: OCPOBL_06055 or OCPOBL_27065

58. fatty-acid-CoA ligase (tetradecenoate transport via vectoral Co-A coupling), EC 6.2.1.2, 6.2.1.3
   ATP [cytosol] + CoA [cytosol] + H+ [extracellular space] + tetradecenoate [extracellular space] => PPi [cytosol] + H+ [cytosol] + AMP [cytosol] + Tetradecenoyl-CoA [cytosol]
   Genes: OCPOBL_06055 or OCPOBL_27065

59. fatty-acid-CoA ligase (hexadecanoate transport via vectoral Co-A coupling), EC 6.2.1.2, 6.2.1.3
   ATP [cytosol] + CoA [cytosol] + H+ [extracellular space] + Palmitate [extracellular space] => PPi [cytosol] + 2 H+ [cytosol] + AMP [cytosol] + Palmitoyl-CoA [cytosol]
   Genes: OCPOBL_06055 or OCPOBL_27065

60. fatty-acid-CoA ligase (hexadecenoate transport via vectoral Co-A coupling), EC 6.2.1.2, 6.2.1.3
   ATP [cytosol] + CoA [cytosol] + H+ [extracellular space] + hexadecenoate [extracellular space] => PPi [cytosol] + H+ [cytosol] + AMP [cytosol] + Hexadecenoyl-CoA [cytosol]
   Genes: OCPOBL_06055 or OCPOBL_27065

61. fatty-acid-CoA ligase (octadecanoate transport via vectoral Co-A coupling), EC 6.2.1.2, 6.2.1.3
   ATP [cytosol] + CoA [cytosol] + H+ [extracellular space] + ocdca [extracellular space] => PPi [cytosol] + 2 H+ [cytosol] + AMP [cytosol] + strcoa [cytosol]
   Genes: OCPOBL_06055 or OCPOBL_27065

62. fatty-acid-CoA ligase (octadecenoate transport via vectoral Co-A coupling), EC 6.2.1.2, 6.2.1.3
   ATP [cytosol] + CoA [cytosol] + H+ [extracellular space] + octadecenoate [extracellular space] => PPi [cytosol] + H+ [cytosol] + AMP [cytosol] + Octadecenoyl-CoA [cytosol]
   Genes: OCPOBL_06055 or OCPOBL_27065

63. fatty-acid-CoA ligase (hexanoate transport via vectoral Co-A coupling), EC 6.2.1.2, 6.2.1.3
   ATP [cytosol] + CoA [cytosol] + H+ [extracellular space] + Hexanoate [extracellular space] => PPi [cytosol] + 2 H+ [cytosol] + AMP [cytosol] + Hexanoyl-CoA [cytosol]
   Genes: OCPOBL_06055 or OCPOBL_27065

64. fatty-acid-CoA ligase (octanoate transport via vectoral Co-A coupling), EC 6.2.1.2, 6.2.1.3
   ATP [cytosol] + CoA [cytosol] + H+ [extracellular space] + octanoate [extracellular space] => PPi [cytosol] + 2 H+ [cytosol] + AMP [cytosol] + Octanoyl-CoA [cytosol]
   Genes: OCPOBL_06055 or OCPOBL_27065

65. 3-hydroxyacyl-CoA dehydrogenase (3-oxooctadecanoyl-CoA), EC 1.1.1.35
   NAD + (S)-3-Hydroxyoctadecanoyl-CoA => H+ + NADH + 3-Oxostearoyl-CoA  (cytosol)
   Genes: OCPOBL_18975

66. 3-ketoacyl-CoA thiolase, EC 2.3.1.9, 2.3.1.16
   CoA + 3-Oxostearoyl-CoA => H+ + Acetyl-CoA + Palmitoyl-CoA  (cytosol)
   Genes: OCPOBL_18985

67. octanoyl-CoA ligase, EC 6.2.1.2, 6.2.1.3
   ATP + CoA + octanoate => PPi + H+ + AMP + Octanoyl-CoA  (cytosol)
   Genes: OCPOBL_06055 or OCPOBL_27065

68. fatty-acid--CoA ligase (octadecynoate), EC 6.2.1.2, 6.2.1.3
   ATP + CoA + octadecynoate => PPi + AMP + Octadecynoyl-CoA  (cytosol)
   Genes: OCPOBL_06055 or OCPOBL_27065

69. acyl-coenzyme A ligase, EC 6.2.1.2, 6.2.1.3
   ATP + CoA + ocdca => PPi + H+ + AMP + strcoa  (cytosol)
   Genes: OCPOBL_06055 or OCPOBL_27065

70. acyl-coenzyme A ligase, EC 6.2.1.2, 6.2.1.3
   ATP + CoA + ddca => PPi + H+ + AMP + Lauroyl-CoA  (cytosol)
   Genes: OCPOBL_06055 or OCPOBL_27065

71. fatty-acid--CoA ligase (decanoate), peroxisomal, EC 6.2.1.2, 6.2.1.3
   ATP + CoA + Decanoate => PPi + H+ + AMP + Decanoyl-CoA  (cytosol)
   Genes: OCPOBL_06055 or OCPOBL_27065

72. fatty-acid--CoA ligase (Iso-C16:1), EC 6.2.1.2, 6.2.1.3
   ATP + CoA + Fatty acid (Iso-C16:1) <=> PPi + H+ + AMP + Iso-C16:1 CoA  (cytosol)
   Genes: OCPOBL_06055 or OCPOBL_27065

73. fatty-acid--CoA ligase (anteiso-C17:1), EC 6.2.1.2, 6.2.1.3
   ATP + CoA + Fatty acid (Anteiso-C17:1) <=> PPi + H+ + AMP + Anteiso-C17:1 CoA  (cytosol)
   Genes: OCPOBL_06055 or OCPOBL_27065

74. fatty-acid--CoA ligase (Iso-C17:1), EC 6.2.1.2, 6.2.1.3
   ATP + CoA + Fatty acid (Iso-C17:1) <=> PPi + H+ + AMP + Iso-C17:1 CoA  (cytosol)
   Genes: OCPOBL_06055 or OCPOBL_27065

75. fatty-acid--CoA ligase (Iso-C14:0), EC 6.2.1.2, 6.2.1.3
   ATP + CoA + fa1 => PPi + AMP + Iso-C14:0 CoA  (cytosol)
   Genes: OCPOBL_06055 or OCPOBL_27065

76. fatty-acid--CoA ligase (anteiso-C15:0), EC 6.2.1.2, 6.2.1.3
   ATP + CoA + fa4 => PPi + AMP + Anteiso-C15:0 CoA  (cytosol)
   Genes: OCPOBL_06055 or OCPOBL_27065

77. fatty-acid--CoA ligase (Iso-C15:0), EC 6.2.1.2, 6.2.1.3
   ATP + CoA + fa3 => PPi + AMP + Iso-C15:0 CoA  (cytosol)
   Genes: OCPOBL_06055 or OCPOBL_27065

78. fatty-acid--CoA ligase (Iso-C16:0), EC 6.2.1.2, 6.2.1.3
   ATP + CoA + fa6 => PPi + AMP + Iso-C16:0 CoA  (cytosol)
   Genes: OCPOBL_06055 or OCPOBL_27065

79. fatty-acid--CoA ligase (Iso-C17:0), EC 6.2.1.2, 6.2.1.3
   ATP + CoA + fa11 => PPi + AMP + Iso-C17:0 CoA  (cytosol)
   Genes: OCPOBL_06055 or OCPOBL_27065

80. acyl coa transferase (c18:1(c9)), EC 6.2.1.2, 6.2.1.3
   ATP + CoA + Oleate => PPi + H+ + AMP + cis-octadec-9-enoyl-coa  (cytosol)
   Genes: OCPOBL_06055 or OCPOBL_27065

81. 3-Hydroxy-2-methylpropanoate:NAD+ oxidoreductase, EC 1.1.1.35
   NAD + (2R)-3-hydroxy-2-methylpropanoate <=> H+ + NADH + (2S)-2-methyl-3-oxopropanoate  (cytosol)
   Genes: OCPOBL_06065 or OCPOBL_13295 or OCPOBL_18975

Genes: OCPOBL_18985, OCPOBL_06055, OCPOBL_27065, OCPOBL_18975, OCPOBL_18980, OCPOBL_06065, OCPOBL_13295